One subsystem of AGORA2 Salmonella enterica subsp enterica serovar Agona str SH10GFN094, a genome-scale metabolic model of Salmonella enterica subsp enterica serovar Agona str SH10GFN094, version 2.01: 5 reactions and 6 genes.

1. 6-phospho-3-hexuloisomerase, EC 5.3.1.27
   D-arabino-6-Phospho-hex-3-ulose ⇌ D-Fructose 6-phosphate  (cytosol)
   Genes: F515_RS29995 or (WP_001149561.1 or F515_RS44370)

2. alpha,beta-Dihydroxyethyl-TPP:formaldehyde glycolaldehydetransferase
   alpha,beta-Dihydroxyethyl-ThDP + formaldehyde ⇌ glycerone + H+ + Thiamine diphosphate  (cytosol)
   Genes: WP_000006778.1

3. D-Xylulose-5-phosphate:formaldehyde glycolaldehydetransferase
   formaldehyde + D-xylulose 5-phosphate(2-) ⇌ glycerone + Glyceraldehyde 3-phosphate  (cytosol)
   Genes: WP_000006778.1

4. formaldehyde dehydrogenase, EC 1.1.1, 1.1.1.284
   hydroxymethylglutathione + NAD+ ⇌ S-formylglutathionate(1-) + H+ + NADH  (cytosol)
   Genes: F515_RS42405

5. S-(hydroxymethyl)glutathione:NADP+ oxidoreductase, EC 1.1.1.284
   S-(hydroxymethyl)glutathione(1-) + NADP+ ⇌ S-formylglutathionate(1-) + H+ + NADPH  (cytosol)
   Genes: WP_000646110.1 or F515_RS42405

Genes: F515_RS29995, WP_001149561.1, F515_RS44370, WP_000006778.1, F515_RS42405, WP_000646110.1

Subsystem: Methane metabolism